Reactions with no subsystem in an organism or community that the file does not name (part 15 of 20)
Subsystem of Mergem of  translated to metanetx (mergem v1.1.0) (natJimenez/eukaryo_methods), a genome-scale metabolic model of an organism or community that the file does not name. It holds 886 reactions and 2881 genes.

577. 3-ketodihydrosphinganine (C18) reductase (MNXR117674)
   H+ + 3-dehydrosphinganine (C18) + NADPH => L-threo-sphinganine (C18) + NADP+  (cytosol)
   Genes: gp_EGV__NINE____EIGHT____SIX____SIX____TWO______FOUR____SIX______ONE__

578. tRNA pseudouridine38/39 synthase (MNXR117716)
   a uridine38/39 in tRNA <=> a pseudouridine38/39 in tRNA  (cytosol)
   Genes: gp_EGW__ONE____ONE____ONE____THREE____SIX______FOUR____SIX______ONE__ or gp_EGW__ZERO____TWO____FOUR____THREE____ZERO______FOUR____SIX______ONE__

579. 8-oxo-dGDP diphosphatase (MNXR113277)
   8-oxo-dGDP + H2O => 8-oxo-dGMP + phosphate + H+  (cytosol)
   Genes: gp_EGV__NINE____ONE____NINE____FIVE____EIGHT______FOUR____SIX______ONE__ or gp_EGV__NINE____FIVE____FOUR____THREE____ZERO______FOUR____SIX______ONE__

580. RXN-12817 (MNXR117760)
   a 5'-(N7-methyl 5'-triphosphoguanosine)-(purine-ribonucleotide)-[mRNA] + H2O <=> N7-methylguanosine 5'-diphosphate + a 5'-phosphopurine-[mRNA] + 2 H+  (cytosol)
   Genes: gp_EGW__ONE____ONE____ONE____ZERO____ONE______FOUR____SIX______ONE__ or gp_EGW__ZERO____FIVE____FIVE____EIGHT____FIVE______FOUR____SIX______ONE__ or gp_EGW__ZERO____FIVE____SIX____FIVE____SIX______FOUR____SIX______ONE__

581. leukotriene-C4 γ-glutamate hydrolase (MNXR100134)
   leukotriene-C4 + H2O => leukotriene-D4 + L-glutamate  (cytosol)
   Genes: gp_EGW__ONE____TWO____ONE____FOUR____NINE______FOUR____SIX______ONE__ or gp_EGW__ONE____TWO____ONE____FOUR____EIGHT______FOUR____SIX______ONE__ or gp_EGW__ZERO____TWO____SEVEN____SIX____THREE______FOUR____SIX______ONE__

582. RXN-12826 (MNXR117761)
   a 5'-(N7-methyl 5'-triphosphoguanosine)-(purine-ribonucleotide)-[mRNA] + H2O <=> N7-methylguanosine 5'-phosphate + a diphospho-5'-purine-3'-[mRNA] + 2 H+  (cytosol)
   Genes: gp_EGW__ONE____ONE____ONE____TWO____SIX______FOUR____SIX______ONE__

583. NADPHX epimerase (MNXR113638)
   (R)-NADPHX => (S)-NADPHX  (cytosol)
   Genes: gp_EGW__ZERO____SEVEN____ZERO____FOUR____NINE______FOUR____SIX______ONE__

584. ATP-dependent NADPH-hydrate dehydratase (MNXR113645)
   ATP + (S)-NADPHX <=> NADPH + ADP + phosphate + H+  (cytosol)
   Genes: gp_EGW__ZERO____THREE____EIGHT____FOUR____ONE______FOUR____SIX______ONE__

585. RXN-13181 (MNXR112121)
   H2O + N-acetyl-4-O-acetylneuraminate => acetate + N-acetylneuraminate + H+  (cytosol)
   Genes: gp_EGV__NINE____SEVEN____NINE____FIVE____TWO______FOUR____SIX______ONE__

586. N-acetyl-9-O-acetylneuraminate esterase (MNXR192248)
   N-acetyl-9-O-acetylneuraminate + H2O => N-acetylneuraminate + H+ + acetate  (cytosol)
   Genes: gp_EGV__NINE____SEVEN____NINE____FIVE____TWO______FOUR____SIX______ONE__

587. RXN-13188 (MNXR117942)
   4,4-dimethyl-5α-cholest-7-en-3β-ol + 3 oxygen + 6 a ferrocytochrome b5 + 5 H+ => 3β-hydroxy-4β-methyl-5α-cholest-7-ene-4α-carboxylate + 6 a ferricytochrome b5 + 4 H2O  (cytosol)
   Genes: gp_EGV__NINE____TWO____SIX____THREE____SEVEN______FOUR____SIX______ONE__ or gp_EGW__ZERO____SIX____ZERO____FIVE____SEVEN______FOUR____SIX______ONE__

588. 7-ketocholesterol synthase (MNXR117951)
   7-dehydrocholesterol + a reduced [NADPH-hemoprotein reductase] + oxygen => 7-ketocholesterol + an oxidized [NADPH-hemoprotein reductase] + H2O  (cytosol)
   Genes: gp_EGV__NINE____FIVE____EIGHT____ONE____TWO______FOUR____SIX______ONE__ or gp_EGW__ONE____TWO____FIVE____FOUR____EIGHT______FOUR____SIX______ONE__

589. protein N-terminal methyltransferase (MNXR117953)
   3 S-adenosyl-L-methionine + an N-terminal-(A/S)PK-[protein] => 3 S-adenosyl-L-homocysteine + an N terminal N,N,N-trimethyl-(A/S)PK-[protein] + 3 H+  (cytosol)
   Genes: gp_EGV__NINE____ONE____SEVEN____FIVE____THREE______FOUR____SIX______ONE__ or gp_EGW__ONE____ZERO____THREE____THREE____ONE______FOUR____SIX______ONE__

590. N-terminal protein N-methyltransferase (MNXR117954)
   2 S-adenosyl-L-methionine + an N-terminal-PPK-[protein] => 2 S-adenosyl-L-homocysteine + an N terminal N,N-dimethyl-PPK-[protein] + 2 H+  (cytosol)
   Genes: gp_EGV__NINE____ONE____SEVEN____FIVE____THREE______FOUR____SIX______ONE__ or gp_EGW__ONE____ZERO____THREE____THREE____ONE______FOUR____SIX______ONE__

591. phosphatidylglycerophosphatase (MNXR118016)
   phosphatidylglycerophosphate (1-octadecenoyl(9Z), 2-palmitoyl) + H2O => 1-oleoyl-2-palmitoyl-phosphatidylglycerol + phosphate  (cytosol)
   Genes: gp_EGW__ZERO____THREE____NINE____FIVE____ONE______FOUR____SIX______ONE__

592. 18S rRNA pseudouridine methyltransferase (MNXR118027)
   an 18S rRNA pseudouridine1191 + S-adenosyl-L-methionine => an 18S rRNA N1-methylpseudouridine1191 + S-adenosyl-L-homocysteine + H+  (cytosol)
   Genes: gp_EGW__ZERO____EIGHT____FOUR____ZERO____SIX______FOUR____SIX______ONE__ or gp_EGW__ZERO____NINE____ONE____ZERO____FOUR______FOUR____SIX______ONE__ or gp_EGV__NINE____FIVE____FOUR____EIGHT____SIX______FOUR____SIX______ONE__ or gp_EGV__NINE____EIGHT____FIVE____FIVE____FOUR______FOUR____SIX______ONE__ or gp_EGV__NINE____FIVE____FOUR____EIGHT____THREE______FOUR____SIX______ONE__ or gp_EGW__ZERO____SEVEN____NINE____FIVE____SIX______FOUR____SIX______ONE__

593. phosphatidylinositol phospholipase C (MNXR150962)
   a 1-phosphatidyl-1D-myo-inositol 4-phosphate + H2O => a 1,2-diacyl-sn-glycerol + D-myo-inositol (1,4)-bisphosphate + H+  (cytosol)
   Genes: gp_EGW__ZERO____FOUR____TWO____THREE____NINE______FOUR____SIX______ONE__ or gp_EGV__NINE____FOUR____NINE____ZERO____FIVE______FOUR____SIX______ONE__ or gp_EGV__NINE____THREE____ZERO____EIGHT____ZERO______FOUR____SIX______ONE__ or gp_EGV__NINE____FOUR____ONE____FOUR____ZERO______FOUR____SIX______ONE__ or gp_EGV__NINE____EIGHT____SIX____EIGHT____TWO______FOUR____SIX______ONE__ or gp_EGV__NINE____FOUR____FOUR____EIGHT____THREE______FOUR____SIX______ONE__ or gp_EGW__ZERO____FIVE____FOUR____SIX____ZERO______FOUR____SIX______ONE__ or gp_EGW__ONE____TWO____THREE____ONE____FIVE______FOUR____SIX______ONE__ or gp_EGV__NINE____THREE____FIVE____SIX____THREE______FOUR____SIX______ONE__ or gp_EGV__NINE____THREE____ONE____SEVEN____TWO______FOUR____SIX______ONE__ or gp_EGW__ONE____FOUR____EIGHT____FIVE____ONE______FOUR____SIX______ONE__ or gp_EGW__ZERO____EIGHT____TWO____ZERO____THREE______FOUR____SIX______ONE__ or gp_EGV__NINE____TWO____TWO____ONE____TWO______FOUR____SIX______ONE__ or gp_EGW__ZERO____FOUR____FOUR____SEVEN____SIX______FOUR____SIX______ONE__ or gp_EGV__NINE____THREE____ZERO____EIGHT____TWO______FOUR____SIX______ONE__ or gp_EGV__NINE____THREE____ZERO____NINE____SEVEN______FOUR____SIX______ONE__ or gp_EGW__ZERO____THREE____FIVE____NINE____ZERO______FOUR____SIX______ONE__ or gp_EGW__ZERO____EIGHT____THREE____SEVEN____SIX______FOUR____SIX______ONE__ or gp_EGW__ZERO____EIGHT____THREE____SEVEN____ONE______FOUR____SIX______ONE__ or gp_EGW__ZERO____TWO____EIGHT____FIVE____TWO______FOUR____SIX______ONE__ or gp_EGV__NINE____TWO____SIX____SEVEN____FOUR______FOUR____SIX______ONE__ or gp_EGW__ONE____ONE____EIGHT____EIGHT____SEVEN______FOUR____SIX______ONE__ or gp_EGW__ONE____FOUR____NINE____ZERO____TWO______FOUR____SIX______ONE__ or gp_EGV__NINE____FIVE____FIVE____EIGHT____TWO______FOUR____SIX______ONE__ or gp_EGW__ZERO____EIGHT____THREE____SEVEN____TWO______FOUR____SIX______ONE__

594. sphingomyelin synthase (MNXR150472)
   a ceramide + a phosphatidylcholine <=> a sphingomyelin + a 1,2-diacyl-sn-glycerol  (cytosol)
   Genes: gp_EGV__NINE____SEVEN____EIGHT____TWO____ONE______FOUR____SIX______ONE__ or gp_EGW__ZERO____ONE____ONE____NINE____THREE______FOUR____SIX______ONE__ or gp_EGW__ZERO____SEVEN____THREE____FIVE____THREE______FOUR____SIX______ONE__

595. sphingomyelin phosphodiesterase D (MNXR147690)
   H2O + a sphingomyelin => a ceramide 1-phosphate + choline + H+  (cytosol)
   Genes: gp_EGW__ZERO____NINE____SIX____ZERO____ZERO______FOUR____SIX______ONE__

596. sphingomyelin phosphodiesterase (MNXR147687)
   a sphingomyelin + H2O => a ceramide + phosphocholine + H+  (cytosol)
   Genes: gp_EGV__NINE____EIGHT____EIGHT____FOUR____EIGHT______FOUR____SIX______ONE__ or gp_EGV__NINE____ONE____FIVE____SEVEN____TWO______FOUR____SIX______ONE__ or gp_EGW__ONE____FOUR____EIGHT____FOUR____SEVEN______FOUR____SIX______ONE__ or gp_EGW__ONE____ZERO____ZERO____EIGHT____EIGHT______FOUR____SIX______ONE__ or gp_EGV__NINE____TWO____SEVEN____TWO____FOUR______FOUR____SIX______ONE__ or gp_EGW__ZERO____NINE____SIX____ZERO____ZERO______FOUR____SIX______ONE__ or gp_EGW__ZERO____EIGHT____TWO____FOUR____ONE______FOUR____SIX______ONE__

597. ceramide cholinephosphotransferase (MNXR147462)
   a ceramide + CDP-choline => a sphingomyelin + CMP + H+  (cytosol)
   Genes: gp_EGW__ZERO____ONE____ONE____NINE____THREE______FOUR____SIX______ONE__ or gp_EGV__NINE____SEVEN____EIGHT____TWO____ONE______FOUR____SIX______ONE__ or gp_EGW__ZERO____SEVEN____THREE____FIVE____THREE______FOUR____SIX______ONE__

598. ceramide kinase (MNXR153171)
   a ceramide + ATP => a ceramide 1-phosphate + ADP + H+  (cytosol)
   Genes: gp_EGV__NINE____NINE____THREE____SEVEN____SEVEN______FOUR____SIX______ONE__ or gp_EGV__NINE____FOUR____TWO____FOUR____THREE______FOUR____SIX______ONE__

599. Iodotyrosine dehalogenase (MNXR113442)
   2 NADPH + H+ + 3,5-diiodo-L-tyrosine => L-tyrosine + 2 NADP+ + 2 iodide  (cytosol)
   Genes: gp_EGV__NINE____FIVE____NINE____THREE____FOUR______FOUR____SIX______ONE__

600. iodide peroxidase (MNXR107741)
   2 iodide + hydrogen peroxide + 2 H+ => I2 + 2 H2O  (cytosol)
   Genes: gp_EGV__NINE____FIVE____NINE____THREE____FOUR______FOUR____SIX______ONE__ or gp_EGW__ZERO____FOUR____NINE____ZERO____SEVEN______FOUR____SIX______ONE__

601. mycophenolic acid acyl-glucuronide esterase (MNXR113503)
   mycophenolic acid O-acyl-glucuronide + H2O => mycophenolate + D-glucopyranuronate + H+  (cytosol)
   Genes: gp_EGW__ZERO____THREE____FOUR____ONE____NINE______FOUR____SIX______ONE__

602. 2'-5' oligoadenylate synthetase (MNXR150947)
   H+ + 3 ATP => pppA2'p5'A2'p5'A + 2 diphosphate  (cytosol)
   Genes: gp_EGW__ZERO____SEVEN____FOUR____ONE____SEVEN______FOUR____SIX______ONE__ or gp_EGW__ONE____ZERO____SIX____ZERO____THREE______FOUR____SIX______ONE__ or gp_EGW__ONE____THREE____TWO____THREE____ZERO______FOUR____SIX______ONE__ or gp_EGW__ONE____THREE____TWO____THREE____THREE______FOUR____SIX______ONE__ or gp_EGW__ONE____THREE____TWO____TWO____EIGHT______FOUR____SIX______ONE__ or gp_EGW__ZERO____SEVEN____FOUR____ONE____FOUR______FOUR____SIX______ONE__ or gp_EGW__ONE____THREE____TWO____TWO____SEVEN______FOUR____SIX______ONE__ or gp_EGW__ONE____THREE____EIGHT____SIX____NINE______FOUR____SIX______ONE__ or gp_EGW__ONE____THREE____TWO____THREE____TWO______FOUR____SIX______ONE__ or gp_EGW__ONE____THREE____TWO____THREE____ONE______FOUR____SIX______ONE__ or gp_EGW__ONE____THREE____TWO____TWO____FIVE______FOUR____SIX______ONE__ or gp_EGW__ONE____ZERO____SIX____ZERO____FOUR______FOUR____SIX______ONE__ or gp_EGW__ONE____THREE____TWO____TWO____SIX______FOUR____SIX______ONE__ or gp_EGW__ONE____FIVE____THREE____FIVE____ZERO______FOUR____SIX______ONE__ or gp_EGW__ONE____THREE____TWO____TWO____NINE______FOUR____SIX______ONE__

603. aminoacylase (MNXR150870)
   a mercapturate + H2O => an L-cysteine-S-conjugate + acetate  (cytosol)
   Genes: gp_EGW__ONE____TWO____THREE____SIX____FIVE______FOUR____SIX______ONE__ or gp_EGW__ZERO____ZERO____NINE____FIVE____ZERO______FOUR____SIX______ONE__ or gp_EGW__ONE____ZERO____FOUR____FOUR____THREE______FOUR____SIX______ONE__ or gp_EGV__NINE____FOUR____TWO____ZERO____FOUR______FOUR____SIX______ONE__ or gp_EGW__ZERO____EIGHT____EIGHT____SEVEN____FOUR______FOUR____SIX______ONE__

604. L-gulono-γ-lactone oxidase (MNXR116004)
   L-gulono-1,4-lactone + oxygen => L-ascorbate + hydrogen peroxide + H+  (cytosol)
   Genes: gp_EGW__ZERO____FIVE____SEVEN____EIGHT____SIX______FOUR____SIX______ONE__

605. PEPTIDYLGLYCINE-MONOOXYGENASE-RXN (MNXR140127)
   a [protein] C-terminal glycine + oxygen + 2 L-ascorbate + 2 H+ => a [protein] C-terminal (2S)-2-hydroxyglycine + 2 monodehydroascorbate radical + H2O  (cytosol)
   Genes: gp_EGW__ZERO____TWO____NINE____FOUR____FIVE______FOUR____SIX______ONE__

606. PEPTIDYLAMIDOGLYCOLATE-LYASE-RXN (MNXR116113)
   a [protein] C-terminal (2S)-2-hydroxyglycine => a [protein]-amide + glyoxylate  (cytosol)
   Genes: gp_EGW__ZERO____TWO____NINE____FOUR____FIVE______FOUR____SIX______ONE__

607. glyoxylate oxidase (MNXR100305)
   glyoxylate + oxygen + H2O => oxalate + hydrogen peroxide + H+  (cytosol)
   Genes: gp_EGV__NINE____THREE____ZERO____EIGHT____FIVE______FOUR____SIX______ONE__

608. glyoxylate reductase (NADP+) (MNXR100332)
   glyoxylate + NADPH + H+ => glycolate + NADP+  (cytosol)
   Genes: gp_EGV__NINE____EIGHT____NINE____FIVE____EIGHT______FOUR____SIX______ONE__ or gp_EGW__ZERO____ZERO____FOUR____ZERO____SEVEN______FOUR____SIX______ONE__ or gp_EGV__NINE____TWO____ONE____EIGHT____NINE______FOUR____SIX______ONE__ or gp_EGW__ZERO____ZERO____EIGHT____SIX____FOUR______FOUR____SIX______ONE__

609. ascorbate ferrireductase (transmembrane) (MNXR191894)
   L-ascorbate [cytosol] + Fe3+ [extracellular] => monodehydroascorbate radical [cytosol] + Fe2+ [extracellular]
   Genes: gp_EGV__NINE____SIX____SEVEN____SEVEN____ZERO______FOUR____SIX______ONE__ or gp_EGV__NINE____FIVE____SIX____SIX____EIGHT______FOUR____SIX______ONE__

610. 4-hydroxyamphetamine β-monooxygenase (MNXR164299)
   4-hydroxyamphetamine + oxygen + 2 L-ascorbate + 2 H+ => 4-hydroxynorephedrine + 2 monodehydroascorbate radical + H2O  (cytosol)
   Genes: gp_EGW__ZERO____EIGHT____NINE____EIGHT____THREE______FOUR____SIX______ONE__ or gp_EGW__ZERO____SEVEN____EIGHT____THREE____SEVEN______FOUR____SIX______ONE__ or gp_EGW__ZERO____EIGHT____EIGHT____FOUR____SEVEN______FOUR____SIX______ONE__ or gp_EGV__NINE____ONE____FOUR____TWO____ONE______FOUR____SIX______ONE__

611. dopamine beta-monooxygenase (MNXR164300)
   (S)-amphetamine + oxygen + 2 L-ascorbate + 2 H+ => (-)-norephedrine + 2 monodehydroascorbate radical + H2O  (cytosol)
   Genes: gp_EGW__ZERO____EIGHT____NINE____EIGHT____THREE______FOUR____SIX______ONE__ or gp_EGW__ZERO____SEVEN____EIGHT____THREE____SEVEN______FOUR____SIX______ONE__ or gp_EGW__ZERO____EIGHT____EIGHT____FOUR____SEVEN______FOUR____SIX______ONE__ or gp_EGV__NINE____ONE____FOUR____TWO____ONE______FOUR____SIX______ONE__

612. 24,25-dihydrolanosterol 14-demethylase (MNXR118259)
   24,25-dihydrolanosterol + 3 oxygen + 3 a reduced [NADPH-hemoprotein reductase] => 4,4-dimethyl-5-α-cholesta-8,14-dien-3-β-ol + formate + H+ + 4 H2O + 3 an oxidized [NADPH-hemoprotein reductase]  (cytosol)
   Genes: gp_EGW__ZERO____ZERO____ONE____SIX____FIVE______FOUR____SIX______ONE__ or gp_EGV__NINE____FIVE____SEVEN____ZERO____ONE______FOUR____SIX______ONE__

613. 4α-methyl-cholesta-8-enol 4- monooxygenase (MNXR118261)
   4α-methyl-5α-cholesta-8-en-3-ol + 3 oxygen + 6 a ferrocytochrome b5 + 5 H+ => 4α-carboxy-5α-cholesta-8-en-3β-ol + 6 a ferricytochrome b5 + 4 H2O  (cytosol)
   Genes: gp_EGW__ZERO____SIX____ZERO____FIVE____SEVEN______FOUR____SIX______ONE__ or gp_EGV__NINE____TWO____SIX____THREE____SEVEN______FOUR____SIX______ONE__

614. 4,4-dimethyl-5α-cholest-8-en-3-β-ol C4α-methyl monooxygenase (MNXR118262)
   4,4-dimethyl-5α-cholesta-8-en-3β-ol + 3 oxygen + 6 a ferrocytochrome b5 + 5 H+ => 4α-carboxy-4β-methyl-5α-cholesta-8-en-3β-ol + 6 a ferricytochrome b5 + 4 H2O  (cytosol)
   Genes: gp_EGV__NINE____TWO____SIX____THREE____SEVEN______FOUR____SIX______ONE__ or gp_EGW__ZERO____SIX____ZERO____FIVE____SEVEN______FOUR____SIX______ONE__

615. 4,4-dimethylzymosterol C4-methyl monooxygenase (MNXR118263)
   14-demethyllanosterol + 3 oxygen + 6 a ferrocytochrome b5 + 5 H+ => 4α-carboxy-4β-methyl-5α-cholesta-8,24-dien-3β-ol + 6 a ferricytochrome b5 + 4 H2O  (cytosol)
   Genes: gp_EGW__ZERO____SIX____ZERO____FIVE____SEVEN______FOUR____SIX______ONE__ or gp_EGV__NINE____TWO____SIX____THREE____SEVEN______FOUR____SIX______ONE__

616. RXN-13721 (MNXR148109)
   3-hydroxy-isobutanoyl-CoA + H2O => 3-hydroxy-isobutanoate + H+ + coenzyme A  (cytosol)
   Genes: gp_EGW__ONE____FOUR____FOUR____EIGHT____ONE______FOUR____SIX______ONE__

617. NAD+ glycohydrolase (MNXR145764~)
   NAD+ + H2O => ADP-D-ribose + nicotinamide + H+  (cytosol)
   Genes: gp_EGV__NINE____FIVE____ZERO____FIVE____FOUR______FOUR____SIX______ONE__ or gp_EGW__ONE____FOUR____EIGHT____EIGHT____TWO______FOUR____SIX______ONE__ or gp_EGV__NINE____SIX____TWO____EIGHT____FOUR______FOUR____SIX______ONE__ or gp_EGW__ONE____FIVE____ZERO____SEVEN____ZERO______FOUR____SIX______ONE__

618. sophorosyloxyfatty acid 6',6''-diacetate acetylesterase (MNXR118380)
   a sophorosyloxyfatty acid 6',6''-diacetate + H2O => a sophorosyloxyfatty acid O(6'')-acetate + acetate + H+  (cytosol)
   Genes: gp_EGV__NINE____SEVEN____NINE____FIVE____TWO______FOUR____SIX______ONE__

619. acetylesterase (MNXR118381)
   a sophorosyloxyfatty acid O(6'')-acetate + H2O => a sophorosyloxyfatty acid + acetate + H+  (cytosol)
   Genes: gp_EGV__NINE____SEVEN____NINE____FIVE____TWO______FOUR____SIX______ONE__

620. RXN-13961 (MNXR118443)
   a 14α-methylsteroid + 3 oxygen + 3 a reduced [NADPH-hemoprotein reductase] => H+ + a Δ14steroid + formate + 4 H2O + 3 an oxidized [NADPH-hemoprotein reductase]  (cytosol)
   Genes: gp_EGW__ZERO____ZERO____ONE____SIX____FIVE______FOUR____SIX______ONE__ or gp_EGV__NINE____FIVE____SEVEN____ZERO____ONE______FOUR____SIX______ONE__

621. double-stranded RNA adenosine deaminase (MNXR118463)
   H+ + an adenine in double-stranded RNA + H2O <=> a hypoxanthine in double-stranded RNA + ammonium  (cytosol)
   Genes: gp_EGV__NINE____FIVE____ONE____ZERO____ZERO______FOUR____SIX______ONE__ or gp_EGV__NINE____EIGHT____ONE____ONE____ZERO______FOUR____SIX______ONE__ or gp_EGV__NINE____EIGHT____ZERO____FOUR____FOUR______FOUR____SIX______ONE__

622. RXN-13993 (MNXR118464)
   H+ + a cytosine in single-stranded DNA + H2O <=> a uracil in single-stranded DNA + ammonium  (cytosol)
   Genes: gp_EGW__ZERO____FOUR____ONE____FOUR____EIGHT______FOUR____SIX______ONE__

623. RXN-13994 (MNXR118465)
   H+ + a cytosine6666 in apolipoprotein B mRNA + H2O <=> a uracil6666 in apolipoprotein B mRNA + ammonium  (cytosol)
   Genes: gp_EGW__ZERO____FOUR____ONE____FOUR____NINE______FOUR____SIX______ONE__

624. RXN-13996 (MNXR118467)
   H+ + an adenine37 in tRNAala + H2O <=> a hypoxanthine37 in tRNAala + ammonium  (cytosol)
   Genes: gp_EGW__ONE____TWO____NINE____SEVEN____SIX______FOUR____SIX______ONE__

625. tRNA-specific adenosine-34 deaminase (MNXR118468)
   H+ + an adenine34 in tRNA + H2O <=> a hypoxanthine 34 in tRNAs + ammonium  (cytosol)
   Genes: gp_EGW__ZERO____TWO____FIVE____TWO____THREE______FOUR____SIX______ONE__

626. 8-oxo-GDP diphosphatase (MNXR118473)
   8-oxo-GDP + H2O => 8-oxo-GMP + phosphate + H+  (cytosol)
   Genes: gp_EGV__NINE____ONE____NINE____FIVE____EIGHT______FOUR____SIX______ONE__ or gp_EGV__NINE____FIVE____FOUR____THREE____ZERO______FOUR____SIX______ONE__

627. ribonucleoside triphosphate phosphatase (MNXR118489)
   a nucleoside triphosphate + 2 H2O => a nucleoside 5'-monophosphate + 2 phosphate + 2 H+  (cytosol)
   Genes: gp_EGW__ZERO____SIX____EIGHT____SEVEN____FOUR______FOUR____SIX______ONE__ or gp_EGW__ZERO____SEVEN____TWO____EIGHT____TWO______FOUR____SIX______ONE__ or gp_EGW__ZERO____SEVEN____TWO____EIGHT____ONE______FOUR____SIX______ONE__ or gp_EGW__ONE____FOUR____SIX____ONE____FOUR______FOUR____SIX______ONE__ or gp_EGV__NINE____SEVEN____EIGHT____SEVEN____SEVEN______FOUR____SIX______ONE__ or gp_EGV__NINE____ONE____NINE____SEVEN____FIVE______FOUR____SIX______ONE__ or gp_EGV__NINE____NINE____TWO____FIVE____FOUR______FOUR____SIX______ONE__ or gp_EGW__ONE____ONE____SIX____ONE____EIGHT______FOUR____SIX______ONE__ or gp_EGV__NINE____NINE____TWO____FIVE____FIVE______FOUR____SIX______ONE__

628. aconitate hydratase (MNXR191572)
   citrate <=> D-threo-isocitrate  (cytosol)
   Genes: gp_EGW__ZERO____NINE____SIX____FIVE____NINE______FOUR____SIX______ONE__ or gp_EGV__NINE____SEVEN____ZERO____SIX____THREE______FOUR____SIX______ONE__ or gp_EGW__ONE____THREE____NINE____FIVE____THREE______FOUR____SIX______ONE__

629. 2',3'-cyclic-nucleotide 2'-phosphodiesterase (MNXR94725)
   guanosine 2',3'-cyclic monophosphate + H2O => guanosine 3'-monophosphate + H+  (cytosol)
   Genes: gp_EGV__NINE____EIGHT____SIX____THREE____ZERO______FOUR____SIX______ONE__

630. glycerophosphodiester phosphodiesterase (MNXR100412)
   glycerophosphoglycerol + H2O => glycerol + sn-glycerol 3-phosphate + H+  (cytosol)
   Genes: gp_EGV__NINE____NINE____SIX____EIGHT____ZERO______FOUR____SIX______ONE__ or gp_EGV__NINE____TWO____THREE____NINE____EIGHT______FOUR____SIX______ONE__ or gp_EGW__ZERO____TWO____TWO____TWO____SEVEN______FOUR____SIX______ONE__ or gp_EGW__ZERO____NINE____FOUR____ONE____SEVEN______FOUR____SIX______ONE__ or gp_EGW__ONE____FIVE____THREE____TWO____FOUR______FOUR____SIX______ONE__ or gp_EGW__ZERO____TWO____TWO____TWO____EIGHT______FOUR____SIX______ONE__

631. 2',3'-cyclic-nucleotide 2'-phosphodiesterase (MNXR94723)
   uridine 2'3'-cyclic monophosphate + H2O => uridine 3'-monophosphate + H+  (cytosol)
   Genes: gp_EGV__NINE____EIGHT____SIX____THREE____ZERO______FOUR____SIX______ONE__

632. 2'-deoxycytidine kinase (MNXR95433)
   2'-deoxycytidine + ATP => dCMP + ADP + H+  (cytosol)
   Genes: gp_EGW__ZERO____NINE____NINE____FIVE____SEVEN______FOUR____SIX______ONE__ or gp_EGV__NINE____TWO____NINE____SIX____EIGHT______FOUR____SIX______ONE__ or gp_EGV__NINE____SEVEN____EIGHT____NINE____TWO______FOUR____SIX______ONE__ or gp_EGV__NINE____EIGHT____FIVE____NINE____TWO______FOUR____SIX______ONE__ or gp_EGW__ZERO____ZERO____FIVE____EIGHT____ONE______FOUR____SIX______ONE__

633. deoxycytidine kinase (MNXR190890)
   2'-deoxycytidine + UTP <=> dCMP + UDP + H+  (cytosol)
   Genes: gp_EGW__ZERO____ZERO____FIVE____EIGHT____ONE______FOUR____SIX______ONE__ or gp_EGW__ZERO____NINE____NINE____FIVE____SEVEN______FOUR____SIX______ONE__ or gp_EGV__NINE____EIGHT____FIVE____NINE____TWO______FOUR____SIX______ONE__

634. 2',3'-cyclic-nucleotide 2'-phosphodiesterase (MNXR94724)
   cytidine 2',3'-cyclic monophosphate + H2O => cytidine-3'-monophosphate + H+  (cytosol)
   Genes: gp_EGV__NINE____EIGHT____SIX____THREE____ZERO______FOUR____SIX______ONE__

635. 2',3'-cyclic-nucleotide 2'-phosphodiesterase (MNXR190420)
   adenosine 2',3'-cyclic monophosphate + H2O => adenosine 3'-monophosphate + H+  (cytosol)
   Genes: gp_EGV__NINE____EIGHT____SIX____THREE____ZERO______FOUR____SIX______ONE__

636. RXN-14117 (MNXR188179)
   phosphoenolpyruvate + GDP + H+ => pyruvate + GTP  (cytosol)
   Genes: gp_EGW__ZERO____FOUR____SEVEN____THREE____TWO______FOUR____SIX______ONE__ or gp_EGW__ZERO____FOUR____FIVE____TWO____FIVE______FOUR____SIX______ONE__ or gp_EGV__NINE____ONE____NINE____THREE____EIGHT______FOUR____SIX______ONE__ or gp_EGW__ZERO____NINE____EIGHT____ONE____FOUR______FOUR____SIX______ONE__ or gp_EGV__NINE____FOUR____SIX____NINE____EIGHT______FOUR____SIX______ONE__ or gp_EGV__NINE____EIGHT____ZERO____SEVEN____SEVEN______FOUR____SIX______ONE__ or gp_EGW__ONE____FIVE____ONE____TWO____FIVE______FOUR____SIX______ONE__

637. cytosine deaminase (MNXR118534)
   H+ + 5-fluorocytosine + H2O => 5-fluorouracil + ammonium  (cytosol)
   Genes: gp_EGW__ZERO____FOUR____ONE____FOUR____NINE______FOUR____SIX______ONE__

638. glycerophosphodiester phosphodiesterase (MNXR100412~)
   glycerophosphoserine + H2O => sn-glycerol 3-phosphate + L-serine + H+  (cytosol)
   Genes: gp_EGV__NINE____NINE____SIX____EIGHT____ZERO______FOUR____SIX______ONE__ or gp_EGV__NINE____TWO____THREE____NINE____EIGHT______FOUR____SIX______ONE__ or gp_EGW__ZERO____TWO____TWO____TWO____SEVEN______FOUR____SIX______ONE__ or gp_EGW__ZERO____NINE____FOUR____ONE____SEVEN______FOUR____SIX______ONE__ or gp_EGW__ONE____FIVE____THREE____TWO____FOUR______FOUR____SIX______ONE__ or gp_EGW__ZERO____TWO____TWO____TWO____EIGHT______FOUR____SIX______ONE__

639. L-serine deaminase (MNXR104339)
   L-serine => pyruvate + ammonium  (cytosol)
   Genes: gp_EGW__ONE____THREE____EIGHT____FIVE____ONE______FOUR____SIX______ONE__ or gp_EGW__ONE____THREE____EIGHT____FIVE____ZERO______FOUR____SIX______ONE__

640. RXN-14192 (MNXR97145)
   phosphoenolpyruvate + dADP + H+ => pyruvate + dATP  (cytosol)
   Genes: gp_EGW__ZERO____FOUR____SEVEN____THREE____TWO______FOUR____SIX______ONE__ or gp_EGW__ZERO____FOUR____FIVE____TWO____FIVE______FOUR____SIX______ONE__ or gp_EGV__NINE____ONE____NINE____THREE____EIGHT______FOUR____SIX______ONE__ or gp_EGW__ZERO____NINE____EIGHT____ONE____FOUR______FOUR____SIX______ONE__ or gp_EGV__NINE____FOUR____SIX____NINE____EIGHT______FOUR____SIX______ONE__ or gp_EGV__NINE____EIGHT____ZERO____SEVEN____SEVEN______FOUR____SIX______ONE__ or gp_EGW__ONE____FIVE____ONE____TWO____FIVE______FOUR____SIX______ONE__

641. cytosine deaminase (MNXR101425)
   5-methylcytosine + H2O + H+ => thymine + ammonium  (cytosol)
   Genes: gp_EGW__ZERO____FOUR____ONE____FOUR____NINE______FOUR____SIX______ONE__

642. dCTP phosphohydrolase (MNXR118561)
   dCTP + 2 H2O => dCMP + 2 phosphate + 2 H+  (cytosol)
   Genes: gp_EGW__ZERO____SEVEN____TWO____EIGHT____TWO______FOUR____SIX______ONE__ or gp_EGW__ZERO____SEVEN____TWO____EIGHT____ONE______FOUR____SIX______ONE__ or gp_EGW__ONE____ONE____SIX____ONE____EIGHT______FOUR____SIX______ONE__ or gp_EGV__NINE____NINE____TWO____FIVE____FOUR______FOUR____SIX______ONE__ or gp_EGV__NINE____NINE____TWO____FIVE____FIVE______FOUR____SIX______ONE__

643. dUTP phosphohydrolase (MNXR118562)
   dUTP + 2 H2O => dUMP + 2 phosphate + 2 H+  (cytosol)
   Genes: gp_EGW__ZERO____SEVEN____TWO____EIGHT____TWO______FOUR____SIX______ONE__ or gp_EGW__ZERO____SEVEN____TWO____EIGHT____ONE______FOUR____SIX______ONE__ or gp_EGW__ONE____ONE____SIX____ONE____EIGHT______FOUR____SIX______ONE__ or gp_EGV__NINE____NINE____TWO____FIVE____FOUR______FOUR____SIX______ONE__ or gp_EGV__NINE____NINE____TWO____FIVE____FIVE______FOUR____SIX______ONE__

644. dTTP phosphohydrolase (MNXR118563)
   dTTP + 2 H2O => dTMP + 2 phosphate + 2 H+  (cytosol)
   Genes: gp_EGW__ZERO____SEVEN____TWO____EIGHT____TWO______FOUR____SIX______ONE__ or gp_EGW__ZERO____SEVEN____TWO____EIGHT____ONE______FOUR____SIX______ONE__ or gp_EGW__ONE____ONE____SIX____ONE____EIGHT______FOUR____SIX______ONE__ or gp_EGV__NINE____NINE____TWO____FIVE____FOUR______FOUR____SIX______ONE__ or gp_EGV__NINE____NINE____TWO____FIVE____FIVE______FOUR____SIX______ONE__

645. ribonucleoside triphosphate phosphatase (MNXR100458)
   GTP + 2 H2O => GMP + 2 phosphate + 2 H+  (cytosol)
   Genes: gp_EGW__ZERO____SIX____EIGHT____SEVEN____FOUR______FOUR____SIX______ONE__ or gp_EGW__ZERO____SEVEN____TWO____EIGHT____TWO______FOUR____SIX______ONE__ or gp_EGW__ZERO____SEVEN____TWO____EIGHT____ONE______FOUR____SIX______ONE__ or gp_EGV__NINE____SEVEN____EIGHT____SEVEN____SEVEN______FOUR____SIX______ONE__ or gp_EGW__ONE____ONE____SIX____ONE____EIGHT______FOUR____SIX______ONE__ or gp_EGV__NINE____NINE____TWO____FIVE____FOUR______FOUR____SIX______ONE__ or gp_EGV__NINE____NINE____TWO____FIVE____FIVE______FOUR____SIX______ONE__

646. RXN-14207 (MNXR95613)
   phosphoenolpyruvate + dGDP + H+ => pyruvate + dGTP  (cytosol)
   Genes: gp_EGW__ZERO____FOUR____SEVEN____THREE____TWO______FOUR____SIX______ONE__ or gp_EGW__ZERO____FOUR____FIVE____TWO____FIVE______FOUR____SIX______ONE__ or gp_EGV__NINE____ONE____NINE____THREE____EIGHT______FOUR____SIX______ONE__ or gp_EGW__ZERO____NINE____EIGHT____ONE____FOUR______FOUR____SIX______ONE__ or gp_EGV__NINE____FOUR____SIX____NINE____EIGHT______FOUR____SIX______ONE__ or gp_EGV__NINE____EIGHT____ZERO____SEVEN____SEVEN______FOUR____SIX______ONE__ or gp_EGW__ONE____FIVE____ONE____TWO____FIVE______FOUR____SIX______ONE__

647. dGTPase (MNXR102057)
   H2O + dGTP => H+ + triphosphate + 2'-deoxyguanosine  (cytosol)
   Genes: gp_EGV__NINE____SEVEN____NINE____SEVEN____TWO______FOUR____SIX______ONE__

648. deoxycytidine kinase (MNXR118522)
   2'-deoxyguanosine + UTP <=> H+ + dGMP + UDP  (cytosol)
   Genes: gp_EGW__ZERO____ZERO____FIVE____EIGHT____ONE______FOUR____SIX______ONE__ or gp_EGW__ZERO____NINE____NINE____FIVE____SEVEN______FOUR____SIX______ONE__ or gp_EGV__NINE____EIGHT____FIVE____NINE____TWO______FOUR____SIX______ONE__

649. dGTP phosphohydrolase (MNXR118565)
   dGTP + 2 H2O => dGMP + 2 phosphate + 2 H+  (cytosol)
   Genes: gp_EGW__ZERO____SEVEN____TWO____EIGHT____TWO______FOUR____SIX______ONE__ or gp_EGW__ZERO____SEVEN____TWO____EIGHT____ONE______FOUR____SIX______ONE__ or gp_EGW__ONE____ONE____SIX____ONE____EIGHT______FOUR____SIX______ONE__ or gp_EGV__NINE____NINE____TWO____FIVE____FOUR______FOUR____SIX______ONE__ or gp_EGV__NINE____NINE____TWO____FIVE____FIVE______FOUR____SIX______ONE__

650. RXN-14263 (MNXR104606)
   estrone 3-sulfate + H2O => estrone + sulfate + H+  (cytosol)
   Genes: gp_EGW__ZERO____NINE____NINE____THREE____NINE______FOUR____SIX______ONE__ or gp_EGW__ONE____FOUR____FIVE____FOUR____ZERO______FOUR____SIX______ONE__ or gp_EGW__ZERO____NINE____TWO____SEVEN____FOUR______FOUR____SIX______ONE__ or gp_EGV__NINE____FOUR____SIX____EIGHT____SIX______FOUR____SIX______ONE__ or gp_EGW__ZERO____NINE____NINE____FOUR____ZERO______FOUR____SIX______ONE__

651. N-acetylmuramoyl-L-alanine amidase (MNXR118592)
   N-acetyl-α-D-muramoyl-L-alanine(1-) + H2O => N-acetyl-D-muramate + L-alanine  (cytosol)
   Genes: gp_EGV__NINE____FIVE____FOUR____NINE____ZERO______FOUR____SIX______ONE__

652. chenodeoxychololyl-CoA  hydrolase (MNXR103559)
   chenodeoxycholoyl-CoA + H2O => chenodeoxycholate + coenzyme A + H+  (cytosol)
   Genes: gp_EGV__NINE____SEVEN____SIX____NINE____ONE______FOUR____SIX______ONE__ or gp_EGV__NINE____EIGHT____THREE____ONE____THREE______FOUR____SIX______ONE__

653. cyclic GMP-AMP synthase (MNXR126814)
   ATP + GTP <=> 2 diphosphate + cyclic Gp(2'-5')Ap(3'-5')  (cytosol)
   Genes: gp_EGW__ZERO____SIX____FIVE____NINE____EIGHT______FOUR____SIX______ONE__

654. RXN-14549 (MNXR118759)
   adenine2142 in 25S rRNA + S-adenosyl-L-methionine => N1-methyladenine2142 in 25S rRNA + S-adenosyl-L-homocysteine + H+  (cytosol)
   Genes: gp_EGW__ZERO____ZERO____NINE____EIGHT____NINE______FOUR____SIX______ONE__

655. RXN-14550 (MNXR118760)
   S-adenosyl-L-methionine + adenine645 in 25S rRNA => N1-methyladenine645 in 25S rRNA + S-adenosyl-L-homocysteine + H+  (cytosol)
   Genes: gp_EGW__ONE____THREE____SIX____EIGHT____SEVEN______FOUR____SIX______ONE__

656. RXN-14744 (MNXR118888)
   testosterone + 3 a reduced [NADPH-hemoprotein reductase] + 3 oxygen => 17β-estradiol + 3 an oxidized [NADPH-hemoprotein reductase] + 4 H2O + formate + H+  (cytosol)
   Genes: gp_EGW__ONE____FOUR____ONE____SEVEN____NINE______FOUR____SIX______ONE__

657. galactolipase (MNXR119016)
   1-18:1-2-16:0-monogalactosyldiacylglycerol + H2O => sn-1-lyso-2-16:0-monogalactosyldiacylglycerol + oleate + H+  (cytosol)
   Genes: gp_EGW__ZERO____NINE____ONE____ONE____EIGHT______FOUR____SIX______ONE__

658. protein-(glutamine-N5) methyltransferase (MNXR119058)
   S-adenosyl-L-methionine + a [release factor]-L-glutamine => a [release factor]-N5-methyl-L-glutamine + S-adenosyl-L-homocysteine + H+  (cytosol)
   Genes: gp_EGW__ZERO____EIGHT____EIGHT____NINE____FIVE______FOUR____SIX______ONE__ or gp_EGW__ZERO____SIX____FIVE____TWO____NINE______FOUR____SIX______ONE__ or gp_EGW__ZERO____ONE____FOUR____TWO____EIGHT______FOUR____SIX______ONE__

659. D-aminoacyl-tRNA deacylase (MNXR119100)
   a D-aminoacyl-[tRNA] + H2O => a D-amino acid + an uncharged tRNA + H+  (cytosol)
   Genes: gp_EGV__NINE____FIVE____THREE____NINE____SIX______FOUR____SIX______ONE__ or gp_EGW__ZERO____EIGHT____THREE____ZERO____ZERO______FOUR____SIX______ONE__

660. D-amino acid oxidase (MNXR147251)
   a D-amino acid + H2O + oxygen => a 2-oxo carboxylate + ammonium + hydrogen peroxide  (cytosol)
   Genes: gp_EGW__ONE____ZERO____SIX____TWO____SIX______FOUR____SIX______ONE__

661. RXN-15120 (MNXR117789)
   S-adenosyl-L-methionine + an N-terminal-(A/S/P)PK-[protein] => S-adenosyl-L-homocysteine + an N-terminal-N-methyl-(A/S/P)PK-[protein] + H+  (cytosol)
   Genes: gp_EGW__ONE____ZERO____THREE____THREE____ONE______FOUR____SIX______ONE__

662. RXN-15703 (MNXR114478)
   pseudouridine 5'-phosphate + H2O <=> pseudouridine + phosphate  (cytosol)
   Genes: gp_EGW__ONE____TWO____EIGHT____TWO____FIVE______FOUR____SIX______ONE__ or gp_EGW__ZERO____FIVE____ONE____NINE____NINE______FOUR____SIX______ONE__

663. 18S rRNA (guanine1575-N7)-methyltransferase (MNXR119666)
   S-adenosyl-L-methionine + a guanine1575 in 18S tRNA => S-adenosyl-L-homocysteine + an N7-methylguanine1575 in 18S rRNA  (cytosol)
   Genes: gp_EGW__ZERO____ONE____EIGHT____ONE____NINE______FOUR____SIX______ONE__

664. 25S rRNA (cytosine2870-C5)-methyltransferase (MNXR119667)
   S-adenosyl-L-methionine + a cytosine2870 in 25S rRNA => S-adenosyl-L-homocysteine + a 5-methylcytosine2870 in 25S rRNA + H+  (cytosol)
   Genes: gp_EGV__NINE____EIGHT____FIVE____TWO____SEVEN______FOUR____SIX______ONE__

665. 25S rRNA (cytosine2278-C5)-methyltransferase (MNXR119668)
   S-adenosyl-L-methionine + a cytosine2278 in 25S rRNA => S-adenosyl-L-homocysteine + a 5-methylcytosine2278 in 25S rRNA + H+  (cytosol)
   Genes: gp_EGW__ZERO____ONE____EIGHT____TWO____NINE______FOUR____SIX______ONE__

666. palmitoyl-CoA 6-desaturase (MNXR119813)
   palmitoyl-CoA + oxygen + 2 a ferrocytochrome b5 + 2 H+ => sapienoyl-CoA + 2 H2O + 2 a ferricytochrome b5  (cytosol)
   Genes: gp_EGW__ONE____ONE____SEVEN____FIVE____TWO______FOUR____SIX______ONE__ or gp_EGW__ZERO____ONE____FIVE____TWO____NINE______FOUR____SIX______ONE__ or gp_EGW__ONE____FOUR____FOUR____ZERO____THREE______FOUR____SIX______ONE__ or gp_EGW__ONE____TWO____NINE____THREE____SEVEN______FOUR____SIX______ONE__

667. L-cystein oxidase (3-oxo-L-alanine-forming) (MNXR119955)
   a [sulfatase]-L-cysteine + oxygen + 2 a thiol => a [sulfatase]-3-oxo-L-alanine + hydrogen sulfide + H2O + a disulfide  (cytosol)
   Genes: gp_EGV__NINE____TWO____ZERO____THREE____THREE______FOUR____SIX______ONE__

668. phosphatidylinositol phospholipase C (MNXR119981)
   a 1-phosphatidyl-1D-myo-inositol + H2O => a 1,2-diacyl-sn-glycerol + 1D-myo-inositol 1-monophosphate + H+  (cytosol)
   Genes: gp_EGW__ZERO____FOUR____TWO____THREE____NINE______FOUR____SIX______ONE__ or gp_EGV__NINE____FOUR____NINE____ZERO____FIVE______FOUR____SIX______ONE__ or gp_EGV__NINE____THREE____ZERO____EIGHT____ZERO______FOUR____SIX______ONE__ or gp_EGV__NINE____FOUR____ONE____FOUR____ZERO______FOUR____SIX______ONE__ or gp_EGV__NINE____EIGHT____SIX____EIGHT____TWO______FOUR____SIX______ONE__ or gp_EGV__NINE____FOUR____FOUR____EIGHT____THREE______FOUR____SIX______ONE__ or gp_EGW__ZERO____FIVE____FOUR____SIX____ZERO______FOUR____SIX______ONE__ or gp_EGW__ONE____TWO____THREE____ONE____FIVE______FOUR____SIX______ONE__ or gp_EGV__NINE____THREE____FIVE____SIX____THREE______FOUR____SIX______ONE__ or gp_EGV__NINE____THREE____ONE____SEVEN____TWO______FOUR____SIX______ONE__ or gp_EGW__ONE____FOUR____EIGHT____FIVE____ONE______FOUR____SIX______ONE__ or gp_EGW__ZERO____EIGHT____TWO____ZERO____THREE______FOUR____SIX______ONE__ or gp_EGV__NINE____TWO____TWO____ONE____TWO______FOUR____SIX______ONE__ or gp_EGW__ZERO____FOUR____FOUR____SEVEN____SIX______FOUR____SIX______ONE__ or gp_EGV__NINE____THREE____ZERO____EIGHT____TWO______FOUR____SIX______ONE__ or gp_EGV__NINE____THREE____ZERO____NINE____SEVEN______FOUR____SIX______ONE__ or gp_EGW__ZERO____THREE____FIVE____NINE____ZERO______FOUR____SIX______ONE__ or gp_EGW__ZERO____EIGHT____THREE____SEVEN____SIX______FOUR____SIX______ONE__ or gp_EGW__ZERO____TWO____EIGHT____FIVE____TWO______FOUR____SIX______ONE__ or gp_EGW__ZERO____EIGHT____THREE____SEVEN____ONE______FOUR____SIX______ONE__ or gp_EGV__NINE____TWO____SIX____SEVEN____FOUR______FOUR____SIX______ONE__ or gp_EGW__ONE____ONE____EIGHT____EIGHT____SEVEN______FOUR____SIX______ONE__ or gp_EGW__ONE____FOUR____NINE____ZERO____TWO______FOUR____SIX______ONE__ or gp_EGV__NINE____FIVE____FIVE____EIGHT____TWO______FOUR____SIX______ONE__ or gp_EGW__ZERO____EIGHT____THREE____SEVEN____TWO______FOUR____SIX______ONE__